AGORA2 Campylobacter jejuni subsp jejuni 84 25: Lysine metabolism
Organism: Campylobacter jejuni subsp jejuni 84 25
17 reactions and 22 genes.

reaction | equation | compartment | EC | gene rule | PMID
Lysine biosynthesis AAA pathway 2/AcetylCoA to Lysine | N2-Acetyl-L-aminoadipyl-delta-phosphate + NADPH => N2-Acetyl-L-aminoadipate semialdehyde + NADP+ + phosphate | cytosol | - | WP_002852931.1 or CJJ8425_RS04975 | -
Acetyl-L,L-diaminopimelate aminotransferase | 2-Oxoglutarate + N6-Acetyl-LL-2,6-diaminoheptanedioate <=> N Acetyl L 2 amino 6 oxopimelate + L-glutamate | cytosol | 2.6.1.- | 360110.4.984.peg | -
N6-(L-1,3-Dicarboxypropyl)-L-lysine:NAD+ oxidoreductase | H2O + NAD+ + L-saccharopinate(1-) <=> L-allysine + L-glutamate + H+ + NADH | cytosol | - | WP_002852026.1 | -
succinyldiaminopimelate transaminase | 2-Oxoglutarate + N-Succinyl-LL-2,6-diaminoheptanedioate <=> L-glutamate + N-Succinyl-2-L-amino-6-oxoheptanedioate | cytosol | 2.6.1.17 | 360110.4.1405_8.peg | -
N2-(D-1-carboxylethyl)-L-lysine:NADP+ oxidoreductase (L-lysine-forming) | H2O + Lysopine + NADP+ <=> H+ + L-lysine + NADPH + Pyruvate | cytosol | - | CJJ8425_RS05240 or WP_002858388.1 | -
lysine decarboxylase | H+ + L-lysine => 1,5-Diaminopentane + CO2 | cytosol | 4.1.1.18 | CJJ8425_RS00715 or WP_010891885.1 | -
4-hydroxy-tetrahydrodipicolinate synthase | L-Aspartate 4-semialdehyde + Pyruvate <=> 4-hydroxy-tetrahydrodipicolinate + H2O + H+ | cytosol | - | 360110.4.1108.peg or 360110.4.1574.peg | -
4-hydroxy-tetrahydrodipicolinate reductase | 4-hydroxy-tetrahydrodipicolinate + H+ + NADH <=> H2O + NAD+ + 2,3,4,5-Tetrahydrodipicolinate | cytosol | - | 360110.4.1378.peg | -
2,3,4,5-Tetrahydrodipicolinate:NAD+ oxidoreductase | NAD+ + 2,3,4,5-Tetrahydrodipicolinate <=> 2,3-Dihydrodipicolinate + H+ + NADH | cytosol | - | WP_002851545.1 | -
dihydrodipicolinate reductase (NADPH) | 2,3-Dihydrodipicolinate + H+ + NADPH => NADP+ + 2,3,4,5-Tetrahydrodipicolinate | cytosol | 1.3.1.26 | WP_002851545.1 | -
tetrahydrodipicolinate succinylase | H2O + Succinyl-CoA + 2,3,4,5-Tetrahydrodipicolinate => CoA + N-Succinyl-2-L-amino-6-oxoheptanedioate | cytosol | 2.3.1.117 | 360110.4.103.peg | -
D-2,6-Diaminohexanoic acid 5,6-aminomutase | D-lysine <=> 2,5-Diaminohexanoate | cytosol | - | WP_002852533.1 | -
N-acetyl-L,L-diaminopimelate deacetylase | H2O + N6-Acetyl-LL-2,6-diaminoheptanedioate <=> LL-2,6-Diaminoheptanedioate + Acetate | cytosol | 3.5.1.47 | 360110.4.176_17.peg | -
diaminopimelate epimerase | LL-2,6-Diaminoheptanedioate <=> meso-2,6-Diaminoheptanedioate | cytosol | 5.1.1.7 | CJJ8425_RS07650 or WP_002851173.1 | -
diaminopimelate decarboxylase | meso-2,6-Diaminoheptanedioate + H+ => CO2 + L-lysine | cytosol | 4.1.1.20 | WP_002858733.1 or CJJ8425_RS02345 | -
succinyl-diaminopimelate desuccinylase | H2O + N-Succinyl-LL-2,6-diaminoheptanedioate => LL-2,6-Diaminoheptanedioate + Succinate | cytosol | 3.5.1.18 | 360110.4.709.peg | -
rxn01421 | 2-oxoadipate(2-) + NAD+ + Ammonium <=> 2-aminomuconate(2-) + H2O + H+ + NADH | cytosol | - | WP_002851452.1 | -